Histidine metabolism in Flavonifractor plautii
Subsystem of KBase model GCF_001688625.2, a genome-scale metabolic model of Flavonifractor plautii. It holds 11 reactions and 11 genes.
The model file names no subsystems; reactions are grouped by the subsystem or pathway that their identifiers have in BiGG, VMH, KEGG or MetaCyc, so a group may be only a fragment of its pathway.

- 2-Oxoglutarate + L-histidinol-phosphate ⇌ L-Glutamate + imidazole acetol-phosphate in the cytosol. 5-Amino-2-oxopentanoate:2-oxoglutarate aminotransferase (EC 2.6.1.9), encoded by A4U99_RS10850.
- ATP + PRPP → PPi + H+ + Phosphoribosyl-ATP in the cytosol. 1-(5-phospho-D-ribosyl)-ATP:diphosphate phospho-alpha-D-ribosyl-transferase (EC 2.4.2.17), encoded by A4U99_RS10835.
- H2O + Phosphoribosyl-ATP → PPi + 2 H+ + Phosphoribosyl-AMP in the cytosol. Phosphoribosyl-ATP pyrophosphohydrolase (EC 3.6.1.31), encoded by A4U99_RS10805 and A4U99_RS10810.
- H2O + Phosphoribosyl-AMP ⇌ phosphoribosylformiminoaicar-phosphate in the cytosol. 1-(5-phospho-D-ribosyl)-AMP 1,6-hydrolase (EC 3.5.4.19), encoded by A4U99_RS10805 and A4U99_RS10810.
- H+ + phosphoribosylformiminoaicar-phosphate ⇌ phosphoribulosylformimino-AICAR-phosphate in the cytosol. N-(5'-Phospho-D-ribosylformimino)-5-amino-1- (5''-phospho-D-ribosyl)-4-imidazolecarboxamide ketol-isomerase (EC 5.3.1.16), encoded by A4U99_RS10820.
- L-Glutamine + phosphoribulosylformimino-AICAR-phosphate → L-Glutamate + 2 H+ + D-erythro-imidazol-glycerol-phosphate + AICAR in the cytosol. Imidazole-glycerol-3-phosphate synthase (EC 2.4.2.-, 4.1.3.-, 4.3.2.10), encoded by A4U99_RS10825 and A4U99_RS10815.
- D-erythro-imidazol-glycerol-phosphate → H2O + imidazole acetol-phosphate in the cytosol. D-erythro-1-(Imidazol-4-yl)glycerol 3-phosphate hydro-lyase (EC 4.2.1.19), encoded by A4U99_RS10845.
- H2O + L-histidinol-phosphate → Phosphate + L-Histidinol in the cytosol. L-Histidinol-phosphate phosphohydrolase (EC 3.1.3.15), encoded by A4U99_RS04295.
- NAD + L-Histidinol ⇌ NADH + H+ + L-Histidinal in the cytosol. L-Histidinol:NAD+ oxidoreductase (EC 1.1.1.23), encoded by A4U99_RS10830.
- H2O + NAD + L-Histidinal → NADH + 2 H+ + L-Histidine in the cytosol. L-Histidinal:NAD+ oxidoreductase (EC 1.1.1.23), encoded by A4U99_RS10830.
- H2O + NAD + Imidazole acetaldehyde → NADH + 2 H+ + 4-Imidazoleacetate in the cytosol. Imidazole acetaldehyde:NAD+ oxidoreductase (EC 1.2.1.3), encoded by A4U99_RS05240.